Fatty acid biosynthesis in Gardnerella vaginalis
Subsystem of 2702.514 (emmamglass/bacterialvaginosis_interactions), a genome-scale metabolic model of Gardnerella vaginalis. It holds 33 reactions and 6 genes.
The model file names no subsystems; reactions are grouped by the subsystem or pathway that their identifiers have in BiGG, VMH, KEGG or MetaCyc, so a group may be only a fragment of its pathway.
Gene identifiers with a prefix, such as gvg:HMPREF0421_21228, appear to be sequence matches in KEGG and can belong to other species.

1. 3-Oxo-Dodecanoyl-[Acyl-Carrier Protein] Reductase, EC 1.1.1.100, 2.3.1.85, 2.3.1.86
   D-3-Hydroxydodecanoyl-[acp] + NADP ⇌ 3-oxododecanoyl-acp + NADPH  (cytosol)
   Genes: gvg:HMPREF0421_21228 or gvh:HMPREF9231_0565

2. 3-oxo-dodecanoyl-[acyl-carrier protein] synthase, EC 2.3.1.179, 2.3.1.180, 2.3.1.41
   Decanoyl-ACP + Malonyl-acyl-carrierprotein- ⇌ CO2 + 3-oxododecanoyl-acp + ACP  (cytosol)
   Genes: gvg:HMPREF0421_21228

3. 3-oxoacyl-[acyl-carrier-protein] synthase, EC 2.3.1.179, 2.3.1.180, 2.3.1.41
   Myristoyl-ACP + Malonyl-acyl-carrierprotein- ⇌ 3-oxohexadecanoyl-acp + ACP + CO2  (cytosol)
   Genes: gvg:HMPREF0421_21228

4. (3R)-3-Hydroxypalmitoyl-[acyl-carrier-protein]:NADP+ oxidoreductase, EC 1.1.1.100, 2.3.1.85, 2.3.1.86
   R-3-hydroxypalmitoyl-acyl-carrierprotein- + NADP + 2 H+ ⇌ NADPH + 3-oxohexadecanoyl-acp  (cytosol)
   Genes: gvg:HMPREF0421_21228 or gvh:HMPREF9231_0565

5. Acetoacetyl-[Acyl-Carrier Protein] Synthase, EC 2.3.1.179, 2.3.1.180, 2.3.1.41
   Acetyl-ACP + Malonyl-acyl-carrierprotein- ⇌ Acetoacetyl-ACP + CO2 + ACP  (cytosol)
   Genes: gvg:HMPREF0421_21228

6. (3R)-3-Hydroxybutanoyl-[acyl-carrier protein]:NADP+ oxidoreductase, EC 1.1.1.100, 2.3.1.85, 2.3.1.86
   (R)-3-Hydroxybutanoyl-[acyl-carrier protein] + NADP ⇌ NADPH + Acetoacetyl-ACP  (cytosol)
   Genes: gvg:HMPREF0421_21228 or gvh:HMPREF9231_0565

7. 3-Oxoacyl-[Acyl-Carrier-Protein] Synthase Homolog, EC 2.3.1.-, 2.3.1.179, 2.3.1.41
   hexadecanoyl-acp + H+ + Malonyl-acyl-carrierprotein- ⇌ 3-Oxostearoyl-[acp] + CO2 + ACP  (cytosol)
   Genes: gvg:HMPREF0421_21228

8. Beta-Ketoacyl-Acp Synthetase, EC 2.3.1.179, 2.3.1.180, 2.3.1.41
   Dodecanoyl-ACP + Malonyl-acyl-carrierprotein- ⇌ CO2 + 3-oxotetradecanoyl-acp + ACP  (cytosol)
   Genes: gvg:HMPREF0421_21228

9. 3-Oxo-Meristoyl-[Acyl-Carrier Protein] Reductase, EC 1.1.1.100, 2.3.1.85, 2.3.1.86
   HMA + NADP ⇌ 3-oxotetradecanoyl-acp + NADPH  (cytosol)
   Genes: gvg:HMPREF0421_21228 or gvh:HMPREF9231_0565

10. FabD, EC 2.3.1.39, 2.3.1.85, 2.3.1.86
   Malonyl-CoA + H+ + ACP ⇌ CoA + Malonyl-acyl-carrierprotein-  (cytosol)
   Genes: gvg:HMPREF0421_21228

11. 3-oxo-decanoyl-[acyl-carrier protein] synthase, EC 2.3.1.179, 2.3.1.180, 2.3.1.41
   Octanoyl-ACP + Malonyl-acyl-carrierprotein- ⇌ 3-oxodecanoyl-acp + CO2 + ACP  (cytosol)
   Genes: gvg:HMPREF0421_21228

12. (3R)-3-Hydroxydecanoyl-[acyl-carrier-protein]:NADP+ oxidoreductase, EC 1.1.1.100, 2.3.1.85, 2.3.1.86
   (R)-3-Hydroxydecanoyl-[acyl-carrier protein] + NADP ⇌ NADPH + H+ + 3-oxodecanoyl-acp  (cytosol)
   Genes: gvg:HMPREF0421_21228 or gvh:HMPREF9231_0565

13. 3-oxoacyl-[acyl-carrier-protein] synthase III, beta-ketoacyl-ACP synthase III / 3-ketoacyl-acyl carrier protein synthase III (KAS III), EC 2.3.1.179, 2.3.1.180, 2.3.1.38
   Acetyl-CoA + ACP ⇌ CoA + Acetyl-ACP  (cytosol)
   Genes: gvg:HMPREF0421_21228

14. 3-oxo-hexanoyl-[acyl-carrier protein] synthase, EC 2.3.1.179, 2.3.1.180, 2.3.1.41
   Butyryl-ACP + Malonyl-acyl-carrierprotein- ⇌ 3-Oxohexanoyl-[acp] + CO2 + ACP  (cytosol)
   Genes: gvg:HMPREF0421_21228

15. 3-Hydroxyhexanoyl-[Acyl-Carrier Protein] Reductase, EC 1.1.1.100, 2.3.1.85, 2.3.1.86
   NADP + D-3-Hydroxyhexanoyl-[acp] ⇌ NADPH + 3-Oxohexanoyl-[acp]  (cytosol)
   Genes: gvg:HMPREF0421_21228 or gvh:HMPREF9231_0565

16. 3-oxo-octanoyl-[acyl-carrier protein] synthase, EC 2.3.1.179, 2.3.1.180, 2.3.1.41
   H+ + Hexanoyl-ACP + Malonyl-acyl-carrierprotein- ⇌ CO2 + 3-oxooctanoyl-acp + ACP  (cytosol)
   Genes: gvg:HMPREF0421_21228

17. (3R)-3-Hydroxyoctanoyl-[acyl-carrier-protein]:NADP+ oxidoreductase, EC 1.1.1.100, 2.3.1.85, 2.3.1.86
   (R)-3-Hydroxyoctanoyl-[acyl-carrier protein] + NADP ⇌ 3-oxooctanoyl-acp + NADPH + H+  (cytosol)
   Genes: gvg:HMPREF0421_21228 or gvh:HMPREF9231_0565

18. Trans Dodec-2-Enoyl-[Acp] Reductase, EC 1.3.1.9, 2.3.1.86
   Dodecanoyl-ACP + NAD ⇌ (2E)-Dodecenoyl-[acp] + NADH + 2 H+  (cytosol)
   Genes: gvg:HMPREF0421_21228

19. Fatty-Acid Synthase, EC 2.3.1.85, 2.3.1.86, 4.2.1.58
   D-3-Hydroxydodecanoyl-[acp] ⇌ H2O + (2E)-Dodecenoyl-[acp]  (cytosol)
   Genes: gvg:HMPREF0421_21228

20. 2enoyl-acp reductase (c10:0), EC 1.3.1.9, 2.3.1.86
   Decanoyl-ACP + NAD ⇌ (2E)-Decenoyl-[acp] + NADH + 2 H+  (cytosol)
   Genes: gvg:HMPREF0421_21228

21. Fatty-Acid Synthase, EC 2.3.1.85, 2.3.1.86, 4.2.1.58
   (R)-3-Hydroxydecanoyl-[acyl-carrier protein] ⇌ H2O + H+ + (2E)-Decenoyl-[acp]  (cytosol)
   Genes: gvg:HMPREF0421_21228

22. Fatty-Acid Synthase, EC 2.3.1.85, 2.3.1.86, 4.2.1.58
   (R)-3-Hydroxyoctanoyl-[acyl-carrier protein] ⇌ (2E)-Octenoyl-[acp] + H2O  (cytosol)
   Genes: gvg:HMPREF0421_21228

23. Trans Oct-2-Enoyl-[Acp] Reductase, EC 1.3.1.9, 2.3.1.86
   Octanoyl-ACP + NAD ⇌ NADH + H+ + (2E)-Octenoyl-[acp]  (cytosol)
   Genes: gvg:HMPREF0421_21228

24. Fatty-Acid Synthase, EC 2.3.1.85, 2.3.1.86, 4.2.1.59
   HMA ⇌ (2E)-Tetradecenoyl-[acp] + H2O  (cytosol)
   Genes: gvg:HMPREF0421_21228

25. C-acyltransferase(decarboxylating, oxoacyl- and enoyl-reducing), EC 1.3.1.9, 2.3.1.86
   NAD + Myristoyl-ACP ⇌ NADH + 2 H+ + (2E)-Tetradecenoyl-[acp]  (cytosol)
   Genes: gvg:HMPREF0421_21228

26. 2enoyl-acp reductase (c16:0), EC 1.3.1.9, 2.3.1.86
   NAD + hexadecanoyl-acp ⇌ (2E)-Hexadecenoyl-[acp] + NADH + H+  (cytosol)
   Genes: gvg:HMPREF0421_21228

27. Fatty-Acid Synthase, EC 2.3.1.85, 2.3.1.86, 4.2.1.61
   2 H+ + R-3-hydroxypalmitoyl-acyl-carrierprotein- ⇌ H2O + (2E)-Hexadecenoyl-[acp]  (cytosol)
   Genes: gvg:HMPREF0421_21228

28. Trans Hex-2-Enoyl-[Acp]-Reductase, EC 1.3.1.9, 2.3.1.86
   Hexanoyl-ACP + NAD ⇌ (2E)-Hexenoyl-[acp] + NADH + H+  (cytosol)
   Genes: gvg:HMPREF0421_21228

29. Fatty-Acid Synthase, EC 2.3.1.85, 2.3.1.86, 4.2.1.58
   D-3-Hydroxyhexanoyl-[acp] ⇌ H2O + (2E)-Hexenoyl-[acp]  (cytosol)
   Genes: gvg:HMPREF0421_21228

30. 2enoyl-acp reductase (c4:0), EC 1.3.1.9, 2.3.1.86
   Butyryl-ACP + NAD ⇌ But-2-enoyl-[acyl-carrier protein] + NADH + 2 H+  (cytosol)
   Genes: gvg:HMPREF0421_21228

31. Crotonoyl-[Acyl-Carrier-Protein] Hydratase, EC 4.2.1.58
   (R)-3-Hydroxybutanoyl-[acyl-carrier protein] ⇌ H2O + But-2-enoyl-[acyl-carrier protein]  (cytosol)
   Genes: gvg:HMPREF0421_21228

32. Acyl-Coenzyme A Ligase, EC 6.2.1.3
   Palmitate + ATP + CoA → Palmitoyl-CoA + PPi + AMP + H+  (cytosol)
   Genes: gvg:HMPREF0421_20805 or gvh:HMPREF9231_0620 or gvh:HMPREF9231_0834

33. ACCOACr, EC 6.4.1.2
   ATP + Acetyl-CoA + H2CO3 → ADP + Phosphate + H+ + Malonyl-CoA  (cytosol)
   Genes: gvg:HMPREF0421_21230